One subsystem of EMBL GEMs Paenibacillus antibioticophila GD11, a genome-scale metabolic model of Paenibacillus antibioticophila GD11: 3 reactions and 3 genes.
The model file names no subsystems; reactions are grouped by the subsystem or pathway that their identifiers have in BiGG, VMH, KEGG or MetaCyc, so a group may be only a fragment of its pathway.

- AMP + Inorganic triphosphate ⇌ ADP + Diphosphate in the cytosol. Adenylate kinase (Inorganic triphosphate) (EC 2.7.4.3), encoded by WP_044482504.1.
- CMP + H+ + H2O → Ammonium + UMP in the cytosol. CMP deaminase (EC 3.5.4.12), encoded by WP_044480028.1.
- ATP + Ammonium + UTP → ADP + CTP + 2 H+ + Phosphate in the cytosol. CTP synthase  NH3 (EC 6.3.4.2), encoded by WP_044482665.1.

Genes: WP_044482504.1, WP_044480028.1, WP_044482665.1

Subsystem: Nucleotide Metabolism